GCA_013009555.1 (dienerlab/2026_strain_course): tetracenomycin C biosynthesis
Organism: an organism or community that the file does not name
3 reactions and 6 genes.

reaction | equation | compartment | EC | gene rule | PMID
rxn00174_c0: malonyl-CoA carboxy-lyase (acetyl-CoA-forming) | H+ + Malonyl-CoA -> CO2 + Acetyl-CoA | cytosol | 4.1.1.9 | CP046176_1_4351 | -
rxn03674_c0: Methylmalonyl-CoA carboxy-lyase | Methylmalonyl-CoA -> CO2 + Propionyl-CoA | cytosol | 4.1.1.9 | ((CP046176_1_1271 or CP046176_1_713) and (CP046176_1_1274 or CP046176_1_2145 or CP046176_1_314)) or CP046176_1_4351 | -
rxn15539_c0: methylmalonyl-CoA carboxy-lyase | H+ + L-methylmalonyl-CoA -> CO2 + Propionyl-CoA | cytosol | 4.1.1.9 | ((CP046176_1_1271 or CP046176_1_713) and (CP046176_1_1274 or CP046176_1_2145 or CP046176_1_314)) or CP046176_1_4351 | -

Genes: CP046176_1_4351, CP046176_1_1271, CP046176_1_713, CP046176_1_1274, CP046176_1_2145, CP046176_1_314